Pantothenate and CoA biosynthesis in Cutibacterium namnetense
Subsystem of 1574624.5 (emmamglass/ProbioticsAndWomensHealth), a genome-scale metabolic model of Cutibacterium namnetense. It holds 10 reactions and 9 genes.
The model file names no subsystems; reactions are grouped by the subsystem or pathway that their identifiers have in BiGG, VMH, KEGG or MetaCyc, so a group may be only a fragment of its pathway.
Gene identifiers with a prefix, such as prl:BCB70_09380, appear to be sequence matches in KEGG and can belong to other species.

reaction | equation | compartment | EC | gene rule | PMID
ATP:pantothenate 4'-phosphotransferase | Pantetheine + ATP <-> Phosphopantetheine + ADP + H+ | cytosol | 2.7.1.33, 2.7.1.34 | prl:BCB70_09380 | -
Pantetheine-Phosphate Adenylyltransferase | ATP + Phosphopantetheine -> Dephospho-CoA + PPi | cytosol | 2.7.7.3 | prl:BCB70_11190 | -
Dephospho-Coa Kinase | ATP + Dephospho-CoA -> ADP + CoA + H+ | cytosol | 2.7.1.24 | pac:PPA0785 | -
ATP:pantothenate 4'-phosphotransferase | PAN + ATP <-> 4-phosphopantothenate + ADP + H+ | cytosol | 2.7.1.33 | prl:BCB70_09380 | -
(R)-4'-Phosphopantothenate:L-Cysteine Ligase | 4-phosphopantothenate + CTP + L-Cysteine -> PPi + CMP + 2 H+ + (R)-4'-Phosphopantothenoyl-L-cysteine | cytosol | 6.3.2.5 | pad:TIIST44_08670 | -
ATP:pantothenate 4'-phosphotransferase | N-Pantothenoylcysteine + ATP <-> (R)-4'-Phosphopantothenoyl-L-cysteine + ADP + H+ | cytosol | 2.7.1.33 | prl:BCB70_09380 | -
N-[(R)-4'-Phosphopantothenoyl]-L-cysteine carboxy-lyase | (R)-4'-Phosphopantothenoyl-L-cysteine + H+ -> CO2 + Phosphopantetheine | cytosol | 4.1.1.36 | pad:TIIST44_08670 | -
(R)-Pantoate:NADP+ 2-oxidoreductase | Pantoate + NADP <-> 2-Dehydropantoate + NADPH + H+ | cytosol | 1.1.1.169 | sdz:Asd1617_00381 or pacn:TIA1EST1_04840 | -
2,3-Dihydroxy-3-Methylbutanoate:Nadp+ Oxidoreductase (Isomerizing) | ALCTT + NADPH + H+ <-> 2,3-Dihydroxy-isovalerate + NADP | cytosol | 1.1.1.86 | pra:PALO_04215 | -
CoA:apo-[acyl-carrier-protein] pantetheinephosphotransferase | apo-ACP + CoA <-> Adenosine 3-5-bisphosphate + ACP | cytosol | 2.7.8.-, 2.7.8.7 | ahm:TL08_17625 or cacn:RN83_09285 | -